One subsystem of GCA_001025215.1 (dienerlab/2026_strain_course), a genome-scale metabolic model of an organism or community that the file does not name: 23 reactions and 7 genes.

1. ATP:acetate phosphotransferase, EC 2.7.2.1
   ATP + Acetate <-> ADP + Acetylphosphate  (cytosol)
   Genes: AP012330_1_569 or AP012330_1_776

2. Ethanol:NAD+ oxidoreductase, EC 1.1.1.1
   NAD + Ethanol <-> H+ + NADH + Acetaldehyde  (cytosol)
   Genes: AP012330_1_324 or AP012330_1_418

3. propanoyl-CoA:phosphate propanoyltransferase, EC 2.3.1.222
   Phosphate + Propionyl-CoA <-> CoA + Propionyl phosphate  (cytosol)
   Genes: AP012330_1_775

4. ATP:propanoate phosphotransferase, EC 2.7.2.15, 2.7.2.1
   ATP + Propionate <-> ADP + Propionyl phosphate  (cytosol)
   Genes: AP012330_1_569 or AP012330_1_776

5. Glycerol:NAD+ oxidoreductase, EC 1.1.1.1
   NAD + Glycerol <-> H+ + NADH + D-Glyceraldehyde  (cytosol)
   Genes: AP012330_1_1540 or AP012330_1_226 or AP012330_1_324 or AP012330_1_418

6. ATP:butanoate 1-phosphotransferase, EC 2.7.2.7, 2.7.2.1, 2.7.2.15, 2.7.2.14
   ATP + Butyrate <-> ADP + Butanoylphosphate  (cytosol)

7. Retinol:NAD+ oxidoreductase, EC 1.1.1.1
   NAD + Retinol <-> H+ + NADH + Retinal  (cytosol)
   Genes: AP012330_1_324 or AP012330_1_418

8. (R)-Mevalonate:NAD+ oxidoreductase, EC 1.1.1.1
   NADH + Mevaldate -> NAD + Mevalonic acid  (cytosol)
   Genes: AP012330_1_324 or AP012330_1_418

9. Propane-1,3-diol:NAD+ 1-oxidoreductase, EC 1.1.1.1
   H+ + NADH + Propanal <-> NAD + Optal  (cytosol)
   Genes: AP012330_1_324 or AP012330_1_418

10. Phenylethylalcohol:NAD+ oxidoreductase, EC 1.1.1.1
   NAD + 2-phenylethanol <-> H+ + NADH + alpha-Tolualdehyde  (cytosol)
   Genes: AP012330_1_324 or AP012330_1_418

11. ATP:branched-chain-fatty-acid 1-phosphotransferase, EC 2.7.2.7, 2.7.2.1, 2.7.2.15, 2.7.2.14
   H+ + ATP + Isobutyrate <-> ADP + 2-Methylpropionyl phosphate  (cytosol)

12. 4-Hydroxyphenylethanol:NAD+ oxidoreductase, EC 1.1.1.1
   NAD + Tyrosol <-> H+ + NADH + 4-Hydroxyphenylacetaldehyde  (cytosol)
   Genes: AP012330_1_324 or AP012330_1_418

13. rxn03282, EC 1.1.1.1
   NAD + 5beta-Cholestane-3alpha,7alpha,26-triol <-> H+ + NADH + 3alpha,7alpha-Dihydroxy-5beta-cholestan-26-al  (cytosol)
   Genes: AP012330_1_324 or AP012330_1_418

14. 3,4-Dihydroxyphenylethyleneglycol:NAD+ oxidoreductase, EC 1.1.1.1
   NAD + 3,4-Dihydroxyphenylethyleneglycol <-> H+ + NADH + 3,4-Dihydroxymandelaldehyde  (cytosol)
   Genes: AP012330_1_324 or AP012330_1_418

15. 3-Methylbutanol:NAD(P) oxidoreductase, EC 1.1.1.1
   NAD + Isoamyl alcohol <-> H+ + NADH + 3-Methylbutanal  (cytosol)
   Genes: AP012330_1_324 or AP012330_1_418

16. 1-hydroxymethylnaphthalene:NAD+ oxidoreductase, EC 1.1.1.1
   NAD + 1-Naphthalenemethanol <-> H+ + NADH + 1-Naphthaldehyde  (cytosol)
   Genes: AP012330_1_324 or AP012330_1_418

17. (2-naphthyl)methanol:NAD+ oxidoreductase, EC 1.1.1.1
   NAD + (2-Naphthyl)methanol <-> H+ + NADH + 2-Naphthaldehyde  (cytosol)
   Genes: AP012330_1_324 or AP012330_1_418

18. Trichloroethanol:NAD+ oxidoreductase, EC 1.1.1.1
   H+ + NADH + Chloral hydrate -> H2O + NAD + Trichloroethanol  (cytosol)
   Genes: AP012330_1_324 or AP012330_1_418

19. alcophosphamide:NAD+ oxidoreductase, EC 1.1.1.1
   H+ + NADH + Aldophosphamide <-> NAD + Alcophosphamide  (cytosol)
   Genes: AP012330_1_324 or AP012330_1_418

20. 2-phenyl-1,3-propanediol monocarbamate:NAD+ oxidoreductase, EC 1.1.1.1
   NAD + 2-Phenyl-1,3-propanediol monocarbamate <-> H+ + NADH + 3-Carbamoyl-2-phenylpropionaldehyde  (cytosol)
   Genes: AP012330_1_324 or AP012330_1_418

21. 4-hydroxy-5-phenyltetrahydro-1,3-oxazin-2-one:NAD+ oxidoreductase, EC 1.1.1.1
   NAD + 4-Hydroxy-5-phenyltetrahydro-1,3-oxazin-2-one <-> H+ + NADH + 5-Phenyl-1,3-oxazinane-2,4-dione  (cytosol)
   Genes: AP012330_1_324 or AP012330_1_418

22. trans-3-Chloro-2-propene-1-ol:NAD+ oxidoreductase, EC 1.1.1.1
   NAD + trans-3-Chloro-2-propene-1-ol <-> H+ + NADH + 3-Chloroallyl aldehyde  (cytosol)
   Genes: AP012330_1_324 or AP012330_1_418

23. cis-3-Chloro-2-propene-1-ol:NAD+ oxidoreductase, EC 1.1.1.1
   NAD + cis-3-Chloro-2-propene-1-ol <-> H+ + NADH + cis-3-Chloroallyl aldehyde  (cytosol)
   Genes: AP012330_1_324 or AP012330_1_418

Subsystem: (S)-propane-1,2-diol degradation